One subsystem of GCF_964246095.1 (pascalaldo/bigg_models_data), a genome-scale metabolic model of an organism or community that the file does not name: 5 reactions and 4 genes.
The model file names no subsystems; reactions are grouped by the subsystem or pathway that their identifiers have in BiGG, VMH, KEGG or MetaCyc, so a group may be only a fragment of its pathway.

1. PHNO
   H2O + NAD+ + Phosphonate <-> 3 H+ + NADH + Phosphate  (cytosol)
   Genes: CLOINNGCF_964246095_03470 or CLOINNGCF_964246095_03475 or CLOINNGCF_964246095_03485

2. PPPM
   3 H+ + Phosphoenolpyruvate <-> 3-Phosphonopyruvate  (cytosol)

3. P3PCL
   3-Phosphonopyruvate <-> Phosphonoacetaldehyde + CO2 + 2 H+  (cytosol)

4. PHHL2
   Phosphonoacetaldehyde + H2O + H+ + NAD+ -> NADH + Phosphonoacetate  (cytosol)
   Genes: CLOINNGCF_964246095_10130

5. PHHL
   H2O + Phosphonoacetate <-> Acetate + 3 H+ + Phosphate  (cytosol)

Subsystem: Phosphonate and phosphate metabolism